Methane metabolism in Peptostreptococcus stomatis DSM 17678
Subsystem of 596315.3 (emmamglass/ProbioticsAndWomensHealth), a genome-scale metabolic model of Peptostreptococcus stomatis DSM 17678. It holds 9 reactions and 8 genes.
The model file names no subsystems; reactions are grouped by the subsystem or pathway that their identifiers have in BiGG, VMH, KEGG or MetaCyc, so a group may be only a fragment of its pathway.
Identifiers like fnc:HMPREF0946_01282 are KEGG genes, often of other species, which seem to stand in for this genome's matching genes.

- H4MPT + L-Serine <=> 5,10-Methylenetetrahydromethanopterin + H2O + Glycine in the cytosol. 5,10-methylenetetrahydromethanopterin:glycine hydroxymethyltransferase (EC 2.1.2.-, 2.1.2.1), encoded by fnc:HMPREF0946_01282.
- 7,8-didemethyl-8-hydroxy-5-deazariboflavin + lactyl-(2)-diphospho-(5')-guanosine => 10-[(2S,3S,4R)-5-{[(1S)-1-carboxylatoethyl phosphonato]oxy}-2,3,4-trihydroxypentyl]-8-hydroxy- 2,4-dioxo-2H,3H,4H,10H-pyrimido[4,5-b]quinolin-3-ide + H+ + GMP in the cytosol. (2S)-Lactyl-2-Diphospho-5'-Guanosine:7,8-Didemethyl-8-Hydroxy-5-Deazariboflavin Lactylphosphotransferase (EC 2.7.8.28), encoded by pdx:Psed_1331.
- 10-[(2S,3S,4R)-5-{[(1S)-1-carboxylatoethyl phosphonato]oxy}-2,3,4-trihydroxypentyl]-8-hydroxy- 2,4-dioxo-2H,3H,4H,10H-pyrimido[4,5-b]quinolin-3-ide + L-Glutamate + GTP => Coenzyme F420-1 + Phosphate + GDP + H+ in the cytosol. L-glutamate:coenzyme F420-0 ligase (GDP-forming) (EC 6.3.2.31), encoded by metz:METMT2_1045.
- Coenzyme F420-1 + L-Glutamate + GTP => Coenzyme F420 + Phosphate + GDP + H+ in the cytosol. L-glutamate:coenzyme F420-1 ligase (GDP-forming) (EC 6.3.2.34), encoded by metz:METMT2_1045.
- NADP + Formate => NADPH + CO2 in the cytosol. Formate dehydrogenase (NADP+) (EC 1.17.1.10, 1.2.1.43), encoded by dej:AWY79_10930.
- D-arabino-6-Phospho-hex-3-ulose <=> D-fructose-6-phosphate in the cytosol. D-Arabino-Hex-3-Ulose-6-Phosphate Isomerase (EC 5.3.1.27), encoded by mwo:MWSIV6_0086.
- ATP + D-fructose-6-phosphate <=> D-fructose-1,6-bisphosphate + ADP + H+ in the cytosol. Phosphofructokinase (EC 2.7.1.11), encoded by phx:KGNDJEFE_00463.
- Glycerone-phosphate + Glyceraldehyde3-phosphate <=> D-fructose-1,6-bisphosphate in the cytosol. Fructose-Bisphosphate Aldolase, Putative (EC 4.1.2.13), encoded by cdf:CD630_04030.
- H2O + D-fructose-1,6-bisphosphate <=> Phosphate + D-fructose-6-phosphate in the cytosol. Fructose-1,6-Bisphosphatase, Putative / D-Fructose-1,6-Bisphosphate 1-Phosphohydrolase, Putative / Fbpase, Putative (EC 3.1.3.11), encoded by cdc:CD196_1051.